Metabolic pathways - Numida meleagris (helmeted guineafowl) (part 9 of 13)
KEGG pathway nmel01100
Organism: Numida meleagris (helmeted guineafowl) (Eukaryotes > Animals > Birds > Galliformes)
Projected from a reference pathway through KEGG orthologs, so not all of it need apply to this organism.

## Further reactions
* L-Serine <=> Dehydroalanine. L-Serine <=> Dehydroalanine + H2O (R00590, EC 4.3.1.17). Catalysed by L-serine/L-threonine ammonia-lyase: SDSL.
* L-Serine <=> L-Cysteine. L-Serine + Hydrogen sulfide <=> L-Cysteine + H2O (R00891, EC 4.2.1.22). Catalysed by cystathionine beta-synthase: 110403445, 110403453.
* L-Serine <=> 5,10-Methylenetetrahydromethanopterin. L-Serine + 5,6,7,8-Tetrahydromethanopterin <=> 5,10-Methylenetetrahydromethanopterin + Glycine + H2O (R09099, EC 2.1.2.1). Catalysed by glycine hydroxymethyltransferase: 110391791, SHMT1.
* Chitin <=> N-Acetyl-D-glucosamine. Chitin + H2O <=> N-Acetyl-D-glucosamine + Chitin (R01206, EC 3.2.1.14). Catalysed by chitinase: 110388341.
* Chitin <=> Chitobiose. Chitin + H2O <=> Chitobiose + Chitin (R02334, EC 3.2.1.14). Catalysed by chitinase: 110388341.
* Chitobiose <=> N-Acetyl-D-glucosamine. Chitobiose + H2O <=> 2 N-Acetyl-D-glucosamine (R00022, EC 3.2.1.52). Catalysed by hexosaminidase: HEXB, HEXA.
* Uroporphyrinogen I <=> Coproporphyrinogen I. Uroporphyrinogen I <=> Coproporphyrinogen I + 4 CO2 (R04972, EC 4.1.1.37). Catalysed by uroporphyrinogen decarboxylase: UROD.
* Heme <=> Biliverdin. Heme + 3 [Reduced NADPH---hemoprotein reductase] + 3 Oxygen <=> Biliverdin + CO + Fe2+ + 3 [Oxidized NADPH---hemoprotein reductase] + 3 H2O (R00311, EC 1.14.14.18). Catalysed by heme oxygenase 1: HMOX1 (110393409); heme oxygenase 2: HMOX2 (110405969).
* Heme <=> Cytochrome c. Cytochrome c <=> Apocytochrome c + Heme (R02480, EC 4.4.1.17). Catalysed by cytochrome c heme-lyase: 110402471.
* Heme <=> Heme O. Heme + H2O + trans,trans-Farnesyl diphosphate <=> Heme O + Diphosphate (R07411, EC 2.5.1.141). Catalysed by heme o synthase: 110407476.
* Heme O <=> Heme A. Heme O + H2O + 2 Acceptor <=> Heme A + 2 Reduced acceptor (R07412, EC 1.17.99.9). Catalysed by heme a synthase: COX15 (110399791).
* L-Proline <=> Hydroxyproline. L-Proline + 2-Oxoglutarate + Oxygen <=> Hydroxyproline + Succinate + CO2 (R01252, EC 1.14.11.2). Catalysed by prolyl 4-hydroxylase: P4HA3 (110392149), P4HA1 (110400249), P4HA2 (110405258).
* Hydroxyproline <=> L-1-Pyrroline-3-hydroxy-5-carboxylate. Hydroxyproline + NAD+ <=> L-1-Pyrroline-3-hydroxy-5-carboxylate + NADH + H+ (R03291, EC 1.5.1.2). Catalysed by pyrroline-5-carboxylate reductase: PYCR3, PYCR1.
* Hydroxyproline <=> L-1-Pyrroline-3-hydroxy-5-carboxylate. Hydroxyproline + NADP+ <=> L-1-Pyrroline-3-hydroxy-5-carboxylate + NADPH + H+ (R03293, EC 1.5.1.2). Catalysed by pyrroline-5-carboxylate reductase: PYCR3, PYCR1.
* alpha-D-Ribose 1-phosphate <=> D-Ribose 5-phosphate (R01057, EC 5.4.2.2, 5.4.2.7). Catalysed by phosphoglucomutase: PGM1; phosphoglucomutase / phosphopentomutase: PGM2.
* UMP <=> UTP. UTP + H2O <=> UMP + Diphosphate (R00662, EC 3.6.1.9, 3.6.1.-). Catalysed by ectonucleotide pyrophosphatase/phosphodiesterase family member 1/3: ENPP3, ENPP1; putative bifunctional nucleoside triphosphate pyrophosphatase / methyltransferase: ASMTL.
* UMP <=> Uridine. UMP + H2O <=> Uridine + Orthophosphate (R00963, EC 3.1.3.5). Catalysed by 5'-nucleotidase: NT5C1A, 110396191, NT5C2, 110401769, NT5M, NT5C; 5'-nucleotidase: NT5E.
* UMP <=> Uridine. UTP + Uridine <=> UDP + UMP (R00967). Catalysed by uridine kinase: 110396407, UCK2, UCK1, UCKL1.
* UMP <=> Uridine. GTP + Uridine <=> GDP + UMP (R00968, EC 2.7.1.48). Catalysed by uridine kinase: 110396407, UCK2, UCK1, UCKL1.
* UMP <=> Uridine. ITP + Uridine <=> IDP + UMP (R00970). Catalysed by uridine kinase: 110396407, UCK2, UCK1, UCKL1.
* UMP <=> Uridine. dGTP + Uridine <=> dGDP + UMP (R01880). Catalysed by uridine kinase: 110396407, UCK2, UCK1, UCKL1.
* UMP <=> Uridine. dTTP + Uridine <=> dTDP + UMP (R02097). Catalysed by uridine kinase: 110396407, UCK2, UCK1, UCKL1.
* UMP <=> Uridine. dCTP + Uridine <=> dCDP + UMP (R02327). Catalysed by uridine kinase: 110396407, UCK2, UCK1, UCKL1.
* UMP <=> Uridine. dUTP + Uridine <=> dUDP + UMP (R02332). Catalysed by uridine kinase: 110396407, UCK2, UCK1, UCKL1.
* Riboflavin <=> FMN. FMN + H2O <=> Riboflavin + Orthophosphate (R00548, EC 3.1.3.2). Catalysed by tartrate-resistant acid phosphatase type 5: ACP5 (110391186); low molecular weight phosphotyrosine protein phosphatase: ACP1; lysosomal acid phosphatase: ACP2 (110400976).
* FAD <=> FMN. FAD + H2O <=> AMP + FMN (R00160, EC 3.6.1.9). Catalysed by ectonucleotide pyrophosphatase/phosphodiesterase family member 1/3: ENPP3, ENPP1.
* Thiamin diphosphate <=> Thiamin monophosphate. Thiamin diphosphate + H2O <=> Thiamin monophosphate + Orthophosphate (R00615, EC 3.6.1.15). Catalysed by nucleoside-triphosphatase: NTPCR.
* Thiamin diphosphate <=> Thiamin triphosphate. Thiamin diphosphate + ADP <=> Thiamin triphosphate + AMP (R11319, EC 2.7.4.3). Catalysed by adenylate kinase: AK2, AK7, AK4, AK5, AK8, AK1.
* 1-Phosphatidyl-D-myo-inositol <=> Inositol 1-phosphate. 1-Phosphatidyl-D-myo-inositol + H2O <=> Inositol 1-phosphate + 1,2-Diacyl-sn-glycerol (R03332, EC 3.1.4.11, 4.6.1.13). Catalysed by phosphatidylinositol phospholipase C, gamma-1: 110393955, PLCG1; 1-phosphatidylinositol phosphodiesterase: 110402651; phosphatidylinositol phospholipase C, delta: PLCD3, PLCD1, PLCD4; phosphatidylinositol phospholipase C, beta: PLCB4, PLCB1, PLCB2; phosphatidylinositol phospholipase C, gamma-2: PLCG2; phosphatidylinositol phospholipase C, epsilon: PLCE1; phosphatidylinositol phospholipase C, zeta: PLCZ1; phosphatidylinositol phospholipase C, eta: PLCH1, PLCH2.
* Inositol 1-phosphate <=> myo-Inositol. Inositol 1-phosphate + H2O <=> myo-Inositol + Orthophosphate (R01185, EC 3.1.3.25). Catalysed by myo-inositol-1(or 4)-monophosphatase: IMPA1, IMPA2.
* 1-Phosphatidyl-D-myo-inositol <=> 1-Phosphatidyl-1D-myo-inositol 3-phosphate. ATP + 1-Phosphatidyl-D-myo-inositol <=> ADP + 1-Phosphatidyl-1D-myo-inositol 3-phosphate (R03362, EC 2.7.1.137, 2.7.1.154). Catalysed by phosphatidylinositol 3-kinase: PIK3C3 (110389713); phosphatidylinositol-4-phosphate 3-kinase: PIK3C2B (110388177), PIK3C2G (110395887), PIK3C2A (110401611).
* 1-Phosphatidyl-D-myo-inositol <=> 1-Phosphatidyl-1D-myo-inositol 3-phosphate. 1-Phosphatidyl-1D-myo-inositol 3-phosphate + H2O <=> 1-Phosphatidyl-D-myo-inositol + Orthophosphate (R03363, EC 3.1.3.64, 3.1.3.67). Catalysed by myotubularin: MTM1 (110403431); phosphatidylinositol-3,4,5-trisphosphate 3-phosphatase and dual-specificity protein phosphatase PTEN: PTEN (110390505).
* 1-Phosphatidyl-D-myo-inositol <=> 1-Phosphatidyl-1D-myo-inositol 4-phosphate. 1-Phosphatidyl-1D-myo-inositol 4-phosphate + H2O <=> 1-Phosphatidyl-D-myo-inositol + Orthophosphate (R11680, EC 3.1.3.-). Catalysed by phosphatidylinositol 4-phosphatase: SACM1L (110393128); phosphatidylinositol 4-phosphatase: INPP5F (110399961).
* 1-Phosphatidyl-1D-myo-inositol 4-phosphate <=> 1-Phosphatidyl-D-myo-inositol 4,5-bisphosphate. 1-Phosphatidyl-D-myo-inositol 4,5-bisphosphate + H2O <=> 1-Phosphatidyl-1D-myo-inositol 4-phosphate + Orthophosphate (R04404, EC 3.1.3.36). Catalysed by inositol polyphosphate 5-phosphatase INPP5B/F: INPP5B (110387281), OCRL (110403081); inositol polyphosphate 5-phosphatase INPP5E: INPP5E (110406835); synaptojanin: SYNJ2 (110396172), SYNJ1 (110402357).
* 1-Phosphatidyl-1D-myo-inositol 4-phosphate <=> 1-Phosphatidyl-1D-myo-inositol 3,4-bisphosphate. ATP + 1-Phosphatidyl-1D-myo-inositol 4-phosphate <=> ADP + 1-Phosphatidyl-1D-myo-inositol 3,4-bisphosphate (R05795, EC 2.7.1.154). Catalysed by phosphatidylinositol-4-phosphate 3-kinase: PIK3C2B, PIK3C2G, PIK3C2A.
* 1-Phosphatidyl-1D-myo-inositol 3,4-bisphosphate <=> 1-Phosphatidyl-1D-myo-inositol 3-phosphate. 1-Phosphatidyl-1D-myo-inositol 3,4-bisphosphate + H2O <=> 1-Phosphatidyl-1D-myo-inositol 3-phosphate + Orthophosphate (R07299, EC 3.1.3.66). Catalysed by inositol polyphosphate-4-phosphatase: INPP4B, INPP4A.
* (GlcN)1 (Ino-P)1 <=> 6-(alpha-D-glucosaminyl)-1D-myo-inositol. G00144 + H2O <=> 6-(alpha-D-glucosaminyl)-1D-myo-inositol + Phosphatidate (R06623, EC 3.1.4.50). Catalysed by glycosylphosphatidylinositol phospholipase D: GPLD1 (110394624).
* (GlcN)1 (Ino(acyl)-P)1 (Man)3 (EtN)1 (P)1 <=> (GlcN)1 (Ino(acyl)-P)1 (Man)4 (EtN)1 (P)1. Dolichyl phosphate D-mannose + G00149 <=> Dolichyl phosphate + G00140 (R07129, EC 2.4.1.-). Catalysed by GPI mannosyltransferase 4: PIGZ (110397343).
* (GlcN)1 (Ino(acyl)-P)1 (Man)4 (EtN)1 (P)1 <=> (GlcN)1 (Ino(acyl)-P)1 (Man)4 (EtN)2 (P)2. Phosphatidylethanolamine + G00140 <=> 1,2-Diacyl-sn-glycerol + G00141 (R05923, EC 2.7.-.-). Catalysed by GPI ethanolamine phosphate transferase 2/3 subunit F: PIGF; GPI ethanolamine phosphate transferase 3 subunit O: PIGO.
* (GlcN)1 (Ino(acyl)-P)1 (Man)4 (EtN)2 (P)2 <=> (GlcN)1 (Ino(acyl)-P)1 (Man)4 (EtN)3 (P)3. Phosphatidylethanolamine + G00141 <=> 1,2-Diacyl-sn-glycerol + G00151 (R05924, EC 2.7.-.-). Catalysed by GPI ethanolamine phosphate transferase 2/3 subunit F: PIGF; ethanolamine phosphate transferase 2 subunit G: PIGG.
* Menaquinone <=> Menaquinol. Menaquinone + H+ + NADH <=> Menaquinol + NAD+ (R02964, EC 1.6.5.2). Catalysed by NAD(P)H dehydrogenase (quinone): NQO1 (110404159).
* 2-Polyprenyl-6-methoxyphenol <=> 2-Polyprenyl-6-methoxy-1,4-benzoquinone. 2-Polyprenyl-6-methoxyphenol + Oxygen <=> 2-Polyprenyl-6-methoxy-1,4-benzoquinone + H2O (R08773, EC 1.14.13.-). Catalysed by 4-hydroxy-3-polyprenylbenzoate 5-hydroxylase / 2-methoxy-6-polyprenylphenol 4-hydroxylase: COQ6.
* 2-Polyprenyl-6-methoxy-1,4-benzoquinone <=> 2-Polyprenyl-3-methyl-6-methoxy-1,4-benzoquinone. 2-Polyprenyl-6-methoxy-1,4-benzoquinone + S-Adenosyl-L-methionine <=> 2-Polyprenyl-3-methyl-6-methoxy-1,4-benzoquinone + S-Adenosyl-L-homocysteine (R08774). Catalysed by 2-methoxy-6-polyprenyl-1,4-benzoquinol methylase: COQ5.
* 2-Polyprenyl-3-methyl-6-methoxy-1,4-benzoquinone <=> 2-Polyprenyl-3-methyl-5-hydroxy-6-methoxy-1,4-benzoquinone. 2-Polyprenyl-3-methyl-6-methoxy-1,4-benzoquinone + Reduced acceptor + Oxygen <=> 2-Polyprenyl-3-methyl-5-hydroxy-6-methoxy-1,4-benzoquinone + Acceptor + H2O (R08775, EC 1.14.13.-). Catalysed by 3-demethoxyubiquinol 3-hydroxylase: COQ7.
* UDP-glucose <=> D-Glucose 1-phosphate. UDP-glucose + H2O <=> UMP + D-Glucose 1-phosphate (R00287, EC 3.6.1.9). Catalysed by ectonucleotide pyrophosphatase/phosphodiesterase family member 1/3: ENPP3, ENPP1.
* Sucrose <=> D-Glucose + D-Fructose. Sucrose + H2O <=> D-Fructose + D-Glucose (R00801, EC 3.2.1.20). Catalysed by alpha-glucosidase: 110392401; maltase-glucoamylase: SI; lysosomal alpha-glucosidase: 110406141, GAA (110407405); neutral alpha-glucosidase C: GANC (110401868).
* D-Glucose 1-phosphate <=> alpha-D-Glucose 1,6-bisphosphate. 3-Phospho-D-glyceroyl phosphate + D-Glucose 1-phosphate <=> 3-Phospho-D-glycerate + alpha-D-Glucose 1,6-bisphosphate (R01660, EC 2.7.1.106). Catalysed by glucose-1,6-bisphosphate synthase: PGM2L1 (110392162).
* Cellobiose <=> D-Glucose. Cellobiose + H2O <=> 2 D-Glucose (R00306, EC 3.2.1.21). Catalysed by beta-glucosidase: 110387499; beta-glucosidase: 110398129.
* Cellodextrin <=> Cellobiose. Cellodextrin + (n-2) H2O <=> (n-2) D-Glucose + Cellobiose (R02887, EC 3.2.1.21). Catalysed by beta-glucosidase: 110387499; beta-glucosidase: 110398129.
* beta-D-Glucoside <=> D-Glucose. beta-D-Glucoside + H2O <=> D-Glucose + ROH (R03527, EC 3.2.1.21). Catalysed by beta-glucosidase: 110387499; beta-glucosidase: 110398129.
* UDP-glucuronate <=> D-Glucuronate. UDP-glucuronate + H2O <=> UDP + D-Glucuronate (R08615, EC 2.4.1.17). Catalysed by glucuronosyltransferase: 110398466, 110399743, 110400571.
* D-Glucuronolactone <=> D-Glucarate. D-Glucuronolactone + NAD+ + 2 H2O <=> D-Glucarate + NADH + H+ (R02957, EC 1.2.1.3). Catalysed by aldehyde dehydrogenase (NAD+): ALDH2, ALDH3A2; aldehyde dehydrogenase family 9 member A1: ALDH9A1; aldehyde dehydrogenase family 7 member A1: ALDH7A1.
* L-Arabitol <=> L-Arabinose. L-Arabitol + NAD+ <=> L-Arabinose + NADH + H+ (R01758, EC 1.1.1.21). Catalysed by aldehyde reductase: 110395690, 110395697, 110395703, 110395770.
* L-Arabitol <=> L-Arabinose. L-Arabitol + NADP+ <=> L-Arabinose + NADPH + H+ (R01759, EC 1.1.1.21). Catalysed by aldehyde reductase: 110395690, 110395697, 110395703, 110395770.
* (GlcNAc)3 (Man)3 (Asn)1 <=> (GlcNAc)3 (LFuc)1 (Man)3 (Asn)1. GDP-L-fucose + G00014 <=> GDP + G10770 (R09319, EC 2.4.1.68). Catalysed by glycoprotein 6-alpha-L-fucosyltransferase: FUT8.
* (Gal)1 (GlcNAc)3 (LFuc)1 (Man)3 (Asn)1 <=> (Gal)1 (GlcNAc)2 (LFuc)1 (Man)3 (Asn)1. G13057 + H2O <=> N-Acetyl-D-glucosamine + G13058 (R09323, EC 3.2.1.52). Catalysed by hexosaminidase: 110405627, HEXD (110407180).
* Indole-3-acetaldehyde <=> Indole-3-acetate. Indole-3-acetaldehyde + NAD+ + H2O <=> Indole-3-acetate + NADH + H+ (R02678, EC 1.2.1.3). Catalysed by aldehyde dehydrogenase (NAD+): ALDH2, ALDH3A2; aldehyde dehydrogenase family 9 member A1: ALDH9A1; aldehyde dehydrogenase family 7 member A1: ALDH7A1.
* L-Tryptophan <=> Indolepyruvate. L-Tryptophan + H2O + Oxygen <=> Indolepyruvate + Ammonia + Hydrogen peroxide (R00677, EC 1.4.3.2). Catalysed by L-amino-acid oxidase: IL4I1.
* 3,4-Dihydroxyphenylacetaldehyde <=> 3,4-Dihydroxyphenylacetate. 3,4-Dihydroxyphenylacetaldehyde + NAD+ + H2O <=> 3,4-Dihydroxyphenylacetate + NADH + H+ (R03300, EC 1.2.1.5). Catalysed by aldehyde dehydrogenase (NAD(P)+): NDUFS8, 110401243, 110401244.
* 3,4-Dihydroxyphenylacetaldehyde <=> 3,4-Dihydroxyphenylacetate. 3,4-Dihydroxyphenylacetaldehyde + NADP+ + H2O <=> 3,4-Dihydroxyphenylacetate + NADPH + H+ (R03302, EC 1.2.1.5). Catalysed by aldehyde dehydrogenase (NAD(P)+): NDUFS8, 110401243, 110401244.
* L-Formylkynurenine <=> Formylanthranilate. L-Formylkynurenine + H2O <=> Formylanthranilate + L-Alanine (R03936, EC 3.7.1.3). Catalysed by kynureninase: KYNU.
* Formylanthranilate <=> Anthranilate. Formylanthranilate + H2O <=> Formate + Anthranilate (R00988, EC 3.5.1.9). Catalysed by arylformamidase: AFMID.
* Anthranilate <=> L-Kynurenine. L-Kynurenine + H2O <=> Anthranilate + L-Alanine (R00987, EC 3.7.1.3). Catalysed by kynureninase: KYNU.
* L-Kynurenine <=> 4-(2-Aminophenyl)-2,4-dioxobutanoate. L-Kynurenine + 2-Oxoglutarate <=> 4-(2-Aminophenyl)-2,4-dioxobutanoate + L-Glutamate (R01956, EC 2.6.1.7). Catalysed by kynurenine---oxoglutarate transaminase / cysteine-S-conjugate beta-lyase / glutamine---phenylpyruvate transaminase: KYAT3, KYAT1; kynurenine/2-aminoadipate aminotransferase: AADAT.
* 3-Hydroxyanthranilate <=> Cinnavalininate. 2 3-Hydroxyanthranilate + 4 Oxygen <=> Cinnavalininate + 2 Superoxide + 2 Hydrogen peroxide + 2 H+ (R02670, EC 1.11.1.6). Catalysed by catalase: CAT.
* Nicotinate D-ribonucleotide <=> Nicotinate. Nicotinate D-ribonucleotide + Diphosphate + ADP + Orthophosphate <=> Nicotinate + 5-Phospho-alpha-D-ribose 1-diphosphate + ATP + H2O + H+ (R01724, EC 6.3.4.21). Catalysed by nicotinate phosphoribosyltransferase: NAPRT (110393957).
* 1-Methylnicotinamide <=> N1-Methyl-4-pyridone-5-carboxamide. 1-Methylnicotinamide + Oxygen + H2O <=> N1-Methyl-4-pyridone-5-carboxamide + Hydrogen peroxide + H+ (R04085, EC 1.2.3.1). Catalysed by aldehyde oxidase: AOX1.
* 1-Methylnicotinamide <=> N1-Methyl-2-pyridone-5-carboxamide. 1-Methylnicotinamide + Oxygen + H2O <=> N1-Methyl-2-pyridone-5-carboxamide + Hydrogen peroxide + H+ (R08408, EC 1.2.3.1). Catalysed by aldehyde oxidase: AOX1.
* Nicotinate D-ribonucleotide <=> Deamino-NAD+. Deamino-NAD+ + H2O <=> AMP + Nicotinate D-ribonucleotide (R03004, EC 3.6.1.22, 3.6.1.9). Catalysed by ectonucleotide pyrophosphatase/phosphodiesterase family member 1/3: ENPP3, ENPP1; NAD+ diphosphatase: NUDT12 (110389926), NUDT13 (110400251).
* Nicotinate D-ribonucleotide <=> Nicotinate D-ribonucleoside. Nicotinate D-ribonucleotide + H2O <=> Nicotinate D-ribonucleoside + Orthophosphate (R03346, EC 3.1.3.5). Catalysed by 5'-nucleotidase: NT5C1A, 110396191, NT5C2, 110401769, NT5M, NT5C; 5'-nucleotidase: NT5E.
* Nicotinate D-ribonucleoside <=> Nicotinate. Nicotinate D-ribonucleoside + Orthophosphate <=> Nicotinate + alpha-D-Ribose 1-phosphate + H+ (R02295, EC 2.4.2.1). Catalysed by purine-nucleoside phosphorylase: PNP.
* Nicotinate D-ribonucleotide <=> Nicotinate D-ribonucleoside. Nicotinate D-ribonucleotide + ADP <=> Nicotinate D-ribonucleoside + ATP (R03347, EC 2.7.1.173). Catalysed by nicotinamide/nicotinate riboside kinase: NMRK2 (110388923), NMRK1 (110390382), 110404056.
* NAD+ <=> Nicotinamide. NAD+ + H2O <=> Nicotinamide + ADP-ribose (R00102, EC 3.2.2.6). Catalysed by ADP-ribosyl cyclase 1: CD38 (110398571); ADP-ribosyl cyclase 2: 110398576; NAD(+) hydrolase SARM1: SARM1 (110407577).
* NAD+ <=> NADP+. ATP + NAD+ <=> ADP + NADP+ (R00104, EC 2.7.1.23). Catalysed by NAD+ kinase: NADK2 (110389738), NADK (110408650).
* NAD+ <=> Nicotinamide. NAD+ + Histone N6-acetyl-L-lysine + H2O <=> Nicotinamide + Histone-L-lysine + O-Acetyl-ADP-ribose + H+ (R10633, EC 2.3.1.286). Catalysed by NAD-dependent protein deacetylase sirtuin 1: SIRT1 (110399426); NAD-dependent protein deacetylase sirtuin 2: SIRT2 (110389127); NAD-dependent protein deacetylase sirtuin 3: SIRT3 (110401506); NAD-dependent protein deacetylase/lipoamidase sirtuin 4: SIRT4 (110406420); NAD-dependent protein deacetylase sirtuin 5: SIRT5 (110394208); NAD-dependent protein deacetylase sirtuin 6: SIRT6 (110388856); NAD-dependent protein deacetylase sirtuin 7: SIRT7 (110407495).
* NAD+ <=> Nicotinamide. NAD+ + Protein N6-acetyl-L-lysine + H2O <=> Nicotinamide + Protein lysine + O-Acetyl-ADP-ribose + H+ (R10634, EC 2.3.1.286). Catalysed by NAD-dependent protein deacetylase sirtuin 1: SIRT1; NAD-dependent protein deacetylase sirtuin 2: SIRT2; NAD-dependent protein deacetylase sirtuin 3: SIRT3; NAD-dependent protein deacetylase/lipoamidase sirtuin 4: SIRT4; NAD-dependent protein deacetylase sirtuin 5: SIRT5; NAD-dependent protein deacetylase sirtuin 6: SIRT6; NAD-dependent protein deacetylase sirtuin 7: SIRT7.
* NAD+ <=> NADP+. NADPH + NAD+ + H+ <=> NADP+ + NADH + H+ (R13176, EC 7.1.1.1). Catalysed by proton-translocating NAD(P)+ transhydrogenase: NNT (110389881).
* dGDP <=> dGTP. dGTP + Pyruvate <=> dGDP + Phosphoenolpyruvate (R01858, EC 2.7.1.40). Catalysed by pyruvate kinase: PKM.
* dGDP <=> dGMP. ATP + dGMP <=> ADP + dGDP (R02090, EC 2.7.4.8). Catalysed by guanylate kinase: GUK1.
* dCDP <=> dCMP. ATP + dCMP <=> ADP + dCDP (R01665, EC 2.7.4.14). Catalysed by UMP-CMP kinase: CMPK1; UMP-CMP kinase 2, mitochondrial: CMPK2.
* Links Enzyme N6-(lipoyl)lysine + 4-Methyl-2-oxopentanoate and [Dihydrolipoyllysine-residue (2-methylpropanoyl)transferase] S-(3-methylbutanoyl)dihydrolipoyllysine. 4-Methyl-2-oxopentanoate + Enzyme N6-(lipoyl)lysine <=> [Dihydrolipoyllysine-residue (2-methylpropanoyl)transferase] S-(3-methylbutanoyl)dihydrolipoyllysine + CO2 (R01702, EC 1.2.4.4). Catalysed by 2-oxoisovalerate dehydrogenase E1 component subunit beta: BCKDHB.
* L-Arginine <=> N(omega)-Hydroxyarginine. L-Arginine + Oxygen + NADPH + H+ <=> N(omega)-Hydroxyarginine + NADP+ + H2O (R00558, EC 1.14.13.39). Catalysed by nitric-oxide synthase, brain: NOS1 (110406170); nitric-oxide synthase, inducible: NOS2 (110407551).
* N(omega)-Hydroxyarginine <=> Nitric oxide. NADPH + 2 N(omega)-Hydroxyarginine + 2 Oxygen + H+ <=> NADP+ + 2 Nitric oxide + 2 L-Citrulline + 2 H2O (R00111, EC 1.14.13.39). Catalysed by nitric-oxide synthase, brain: NOS1; nitric-oxide synthase, inducible: NOS2.
* 4-Guanidinobutanoate <=> 4-Aminobutanoate. L-Arginine + 4-Aminobutanoate <=> L-Ornithine + 4-Guanidinobutanoate (R01989, EC 2.1.4.1). Catalysed by glycine amidinotransferase: GATM.
* 4-Aminobutanoate <=> Homocarnosine. ATP + L-Histidine + 4-Aminobutanoate <=> ADP + Orthophosphate + Homocarnosine (R01991, EC 6.3.2.11). Catalysed by carnosine synthase: 110390570.
* 4-Aminobutanoate <=> Homocarnosine. Homocarnosine + H2O <=> 4-Aminobutanoate + L-Histidine (R01992, EC 3.4.13.18, 3.4.13.20). Catalysed by beta-Ala-His dipeptidase: CNDP1; cytosolic nonspecific dipeptidase: CNDP2.
* 4-Guanidinobutanoate <=> 4-Aminobutanoate. 4-Guanidinobutanoate + H2O <=> 4-Aminobutanoate + Urea (R01990, EC 3.5.3.7). Catalysed by taurocyamine/4-guanidinobutanoate/3-guanidinopropanoate hydrolase: AGMAT (110408510).
* D-Arginine <=> 5-Guanidino-2-oxopentanoate. D-Arginine + H2O + Oxygen <=> 5-Guanidino-2-oxopentanoate + Ammonia + Hydrogen peroxide (R02923, EC 1.4.3.3). Catalysed by D-amino-acid oxidase: DAO.
* L-Citrulline <=> L-Arginine. 2 L-Arginine + 4 Oxygen + 3 NADPH + 3 H+ <=> 2 Nitric oxide + 2 L-Citrulline + 3 NADP+ + 4 H2O (R00557, EC 1.14.13.39). Catalysed by nitric-oxide synthase, brain: NOS1; nitric-oxide synthase, inducible: NOS2.
* Pyridoxal phosphate <=> Pyridoxamine phosphate. Pyridoxamine phosphate + H2O + Oxygen <=> Pyridoxal phosphate + Ammonia + Hydrogen peroxide (R00277, EC 1.4.3.5). Catalysed by pyridoxamine 5'-phosphate oxidase: PNPO.
* Pyridoxamine phosphate <=> Pyridoxamine. ATP + Pyridoxamine <=> ADP + Pyridoxamine phosphate (R02493, EC 2.7.1.35). Catalysed by pyridoxine kinase: PDXK.
* Pyridoxamine phosphate <=> Pyridoxamine. Pyridoxamine + Orthophosphate <=> Pyridoxamine phosphate + H2O (R02494, EC 3.1.3.74). Catalysed by pyridoxal phosphatase: PDXP; pyridoxal phosphate phosphatase PHOSPHO2: PHOSPHO2.
* D-Gluconic acid <=> D-Glucono-1,5-lactone. D-Glucono-1,5-lactone + H2O <=> D-Gluconic acid (R01519, EC 3.1.1.17). Catalysed by gluconolactonase: 110392824, 110406009.
* D-Gluconic acid <=> 6-Phospho-D-gluconate. ATP + D-Gluconic acid <=> ADP + 6-Phospho-D-gluconate (R01737, EC 2.7.1.12). Catalysed by gluconokinase: IDNK (110389609).
* Tryptamine <=> Indole-3-acetaldehyde. Tryptamine + H2O + Oxygen <=> Indole-3-acetaldehyde + Ammonia + Hydrogen peroxide (R02173, EC 1.4.3.22, 1.4.3.4). Catalysed by monoamine oxidase: 110403719, 110403733; diamine oxidase: AOC1 (110390704).
* Pregnenolone <=> 3beta-Hydroxypregn-5-en-20-one sulfate. Pregnenolone + Sulfate <=> 3beta-Hydroxypregn-5-en-20-one sulfate + H2O (R08942, EC 3.1.6.2). Catalysed by steryl-sulfatase: STS.
* Pregnenolone <=> 3beta-Hydroxypregn-5-en-20-one sulfate. Pregnenolone + 3'-Phosphoadenylyl sulfate <=> 3beta-Hydroxypregn-5-en-20-one sulfate + Adenosine 3',5'-bisphosphate (R08978, EC 2.8.2.2). Catalysed by alcohol sulfotransferase: 110390406.
* 17alpha-Hydroxyprogesterone <=> Androstenedione. 17alpha-Hydroxyprogesterone + [Reduced NADPH---hemoprotein reductase] + Oxygen <=> Androstenedione + Acetate + [Oxidized NADPH---hemoprotein reductase] + H2O (R08518, EC 1.14.14.32). Catalysed by steroid 17alpha-monooxygenase / 17alpha-hydroxyprogesterone deacetylase: 110399428.
* 11beta-Hydroxyandrost-4-ene-3,17-dione <=> Adrenosterone. 11beta-Hydroxyandrost-4-ene-3,17-dione + NADP+ <=> Adrenosterone + NADPH + H+ (R04758, EC 1.1.1.146). Catalysed by corticosteroid 11-beta-dehydrogenase isozyme 1: 110388207, HSD11B1, HSD11B1L.
* Androstenedione <=> 5alpha-Androstane-3,17-dione. 5alpha-Androstane-3,17-dione + NADP+ <=> Androstenedione + NADPH + H+ (R10242, EC 1.3.1.22). Catalysed by 3-oxo-5-alpha-steroid 4-dehydrogenase 1: SRD5A1; 3-oxo-5-alpha-steroid 4-dehydrogenase 2: SRD5A2; 3-oxo-5-alpha-steroid 4-dehydrogenase 3 / polyprenol reductase: SRD5A3.
* 5alpha-Androstane-3,17-dione <=> Dihydrotestosterone. 5alpha-Androstane-3,17-dione + NADPH + H+ <=> Dihydrotestosterone + NADP+ (R13220, EC 1.1.1.64). Catalysed by testosterone 17beta-dehydrogenase (NADP+): HSD17B3.
* Androsterone <=> 5alpha-Androstane-3,17-dione. Androsterone + NAD+ <=> 5alpha-Androstane-3,17-dione + NADH + H+ (R02476, EC 1.1.1.-). Catalysed by 11-cis-retinol dehydrogenase / 3alpha-hydroxysteroid dehydrogenase: RDH5; retinol dehydrogenase / 3alpha-hydroxysteroid dehydrogenase: 110399582.
* Androsterone <=> Androsterone glucuronide. Androsterone + UDP-glucuronate <=> Androsterone glucuronide + UDP (R02478, EC 2.4.1.17). Catalysed by glucuronosyltransferase: 110398466, 110399743, 110400571.
* Progesterone <=> 5beta-Pregnane-3,20-dione. 5beta-Pregnane-3,20-dione + Acceptor <=> Progesterone + Reduced acceptor (R02215, EC 1.3.99.6). Catalysed by 3-oxo-5-beta-steroid 4-dehydrogenase: AKR1D1.
* 11beta-Hydroxyprogesterone <=> Corticosterone. 11beta-Hydroxyprogesterone + [Reduced NADPH---hemoprotein reductase] + Oxygen <=> Corticosterone + [Oxidized NADPH---hemoprotein reductase] + H2O (R03849, EC 1.14.14.16). Catalysed by steroid 21-monooxygenase: 110406665.
* Progesterone <=> 5beta-Pregnane-3,20-dione. Progesterone + NADPH + H+ <=> 5beta-Pregnane-3,20-dione + NADP+ (R02219, EC 1.3.1.3). Catalysed by 3-oxo-5-beta-steroid 4-dehydrogenase: AKR1D1.
* Dehydroepiandrosterone <=> Dehydroepiandrosterone sulfate. Dehydroepiandrosterone sulfate + H2O <=> Dehydroepiandrosterone + Sulfate (R03404, EC 3.1.6.2). Catalysed by steryl-sulfatase: STS.
* Dehydroepiandrosterone <=> Dehydroepiandrosterone sulfate. 3'-Phosphoadenylyl sulfate + Dehydroepiandrosterone <=> Adenosine 3',5'-bisphosphate + Dehydroepiandrosterone sulfate (R03405, EC 2.8.2.2). Catalysed by alcohol sulfotransferase: 110390406.
* Estrone <=> Estradiol-17beta. Estradiol-17beta + NAD+ <=> Estrone + NADH + H+ (R02352, EC 1.1.1.62). Catalysed by 17beta-estradiol 17-dehydrogenase: HSD17B1 (110388619); 17beta-estradiol 17-dehydrogenase / very-long-chain 3-oxoacyl-CoA reductase: HSD17B12 (110402080); 17beta-estradiol 17-dehydrogenase / 3alpha(17beta)-hydroxysteroid dehydrogenase (NAD+): HSD17B2; 17beta-estradiol 17-dehydrogenase / 3beta-hydroxysteroid 3-dehydrogenase: HSD17B7.
* Estradiol-17beta <=> 19-Oxotestosterone. 19-Oxotestosterone + Oxygen + [Reduced NADPH---hemoprotein reductase] <=> Estradiol-17beta + Formate + [Oxidized NADPH---hemoprotein reductase] + H2O (R03087, EC 1.14.14.14). Catalysed by aromatase: 110403699.
* 19-Oxotestosterone <=> 19-Hydroxytestosterone. 19-Hydroxytestosterone + [Reduced NADPH---hemoprotein reductase] + Oxygen <=> 19-Oxotestosterone + [Oxidized NADPH---hemoprotein reductase] + 2 H2O (R04761, EC 1.14.14.14). Catalysed by aromatase: 110403699.
* 19-Hydroxytestosterone <=> Testosterone. Testosterone + [Reduced NADPH---hemoprotein reductase] + Oxygen <=> 19-Hydroxytestosterone + [Oxidized NADPH---hemoprotein reductase] + H2O (R02501, EC 1.14.14.14). Catalysed by aromatase: 110403699.
* Testosterone <=> Androstenediol. Testosterone + H+ + NADH <=> Androstenediol + NAD+ (R02499, EC 1.1.1.145, 5.3.3.1). Catalysed by 3beta-hydroxy-Delta5-steroid dehydrogenase / steroid Delta-isomerase: 110398845.
* Estriol <=> 16alpha-Hydroxyestrone. Estriol + NAD+ <=> 16alpha-Hydroxyestrone + NADH + H+ (R04681, EC 1.1.1.62). Catalysed by 17beta-estradiol 17-dehydrogenase: HSD17B1; 17beta-estradiol 17-dehydrogenase / very-long-chain 3-oxoacyl-CoA reductase: HSD17B12; 17beta-estradiol 17-dehydrogenase / 3alpha(17beta)-hydroxysteroid dehydrogenase (NAD+): HSD17B2; 17beta-estradiol 17-dehydrogenase / 3beta-hydroxysteroid 3-dehydrogenase: HSD17B7.
* Estriol <=> 16alpha-Hydroxyestrone. Estriol + NADP+ <=> 16alpha-Hydroxyestrone + NADPH + H+ (R04682, EC 1.1.1.62). Catalysed by 17beta-estradiol 17-dehydrogenase: HSD17B1; 17beta-estradiol 17-dehydrogenase / very-long-chain 3-oxoacyl-CoA reductase: HSD17B12; 17beta-estradiol 17-dehydrogenase / 3alpha(17beta)-hydroxysteroid dehydrogenase (NAD+): HSD17B2; 17beta-estradiol 17-dehydrogenase / 3beta-hydroxysteroid 3-dehydrogenase: HSD17B7.
* Estrone <=> Estradiol-17beta. Estradiol-17beta + NADP+ <=> Estrone + NADPH + H+ (R02353, EC 1.1.1.62). Catalysed by 17beta-estradiol 17-dehydrogenase: HSD17B1; 17beta-estradiol 17-dehydrogenase / very-long-chain 3-oxoacyl-CoA reductase: HSD17B12; 17beta-estradiol 17-dehydrogenase / 3alpha(17beta)-hydroxysteroid dehydrogenase (NAD+): HSD17B2; 17beta-estradiol 17-dehydrogenase / 3beta-hydroxysteroid 3-dehydrogenase: HSD17B7.
* Estrone <=> 16alpha-Hydroxyestrone. Estrone + H+ + Oxygen + NADPH <=> 16alpha-Hydroxyestrone + NADP+ + H2O (R02356, EC 1.14.14.1). Catalysed by cytochrome P450 family 3 subfamily A: 110405948, 110406034.
* Thymine <=> Thymidine. Thymidine + Orthophosphate <=> Thymine + 2-Deoxy-D-ribose 1-phosphate (R01570, EC 2.4.2.4). Catalysed by thymidine phosphorylase: TYMP (110391421).
* Thymidine <=> dTMP. ATP + Thymidine <=> ADP + dTMP (R01567, EC 2.7.1.21). Catalysed by thymidine kinase: TK2 (110404269), TK1 (110407434).
* dTMP <=> dTDP. dTDP + H2O <=> dTMP + Orthophosphate (R02092, EC 3.6.1.5). Catalysed by apyrase: ENTPD3, ENTPD1, 110406879, 110406881, 110406882.
* dTDP <=> dTTP. dTTP + H2O <=> dTDP + Orthophosphate (R02095, EC 3.6.1.5). Catalysed by apyrase: ENTPD3, ENTPD1, 110406879, 110406881, 110406882.
* dTTP <=> dTMP. dTTP + H2O <=> dTMP + Diphosphate (R11323, EC 3.6.1.9, 3.6.1.-). Catalysed by ectonucleotide pyrophosphatase/phosphodiesterase family member 1/3: ENPP3, ENPP1; putative bifunctional nucleoside triphosphate pyrophosphatase / methyltransferase: ASMTL.
* Thymidine <=> dTMP. dTMP + H2O <=> Thymidine + Orthophosphate (R01569, EC 3.1.3.5, 3.1.3.89). Catalysed by 5'-nucleotidase: NT5C1A, 110396191, NT5C2, 110401769, NT5M, NT5C; 5'-deoxynucleotidase: HDDC2; 5'-nucleotidase: NT5E.
* iGb3-Cer + UDP-N-acetyl-D-galactosamine <=> iGb4-Cer. UDP-N-acetyl-D-galactosamine + iGb3-Cer <=> UDP + iGb4-Cer (R11321, EC 2.4.1.79). Catalysed by galactosylgalactosylglucosylceramide beta-D-acetylgalactosaminyltransferase: B3GALNT1.
